Path2Models BMID000000141572: Dioxin degradation
Organism: Parvularcula bermudensis (strain ATCC BAA-594 / HTCC2503 / KCTC 12087)
6 reactions and 2 genes.
The model assigns no subsystems; reactions are grouped by the KEGG pathway of their KEGG reaction, so a group may be only a fragment of its pathway. Arrows are two-way because the pipeline did not curate directions.

1. biphenyl,NADH2:oxygen oxidoreductase (2,3-hydroxylating), EC 1.14.12.18
   H(+) + NADH(2-) + biphenyl + dioxygen <-> (1S,2R)-3-phenylcyclohexa-3,5-diene-1,2-diol + NAD(+)  (intracellular)
   Genes: PB2503_11479

2. biphenyl,NADH:oxygen oxidoreductase (2,3-hydroxylating), EC 1.14.12.18
   H(+) + biphenyl + dioxygen + NADPH <-> (1S,2R)-3-phenylcyclohexa-3,5-diene-1,2-diol + NADP(+)  (intracellular)
   Genes: PB2503_11479

3. R05262, EC 1.14.12.18
   H(+) + dioxygen + NADPH + 4-chlorobiphenyl <-> NADP(+) + (1S,2R)-3-(4-chlorophenyl)cyclohexa-3,5-diene-1,2-diol  (intracellular)
   Genes: PB2503_11479

4. biphenyl,NADH:oxygen oxidoreductase (2,3-hydroxylating), EC 1.14.12.18
   H(+) + NADH(2-) + dioxygen + 4-chlorobiphenyl <-> (1S,2R)-3-(4-chlorophenyl)cyclohexa-3,5-diene-1,2-diol + NAD(+)  (intracellular)
   Genes: PB2503_11479

5. acetaldehyde:NAD+ oxidoreductase (CoA-acetylating), EC 1.2.1.10
   H(+) + NADH(2-) + acetyl-CoA(4-) <-> CoA + acetaldehyde + NAD(+)  (intracellular)
   Genes: MetaCyc_GI0G_140_MONOMER

6. 4-Oxalocrotonate carboxy-lyase, EC 4.1.1.77
   H(+) + (3E)-2-oxohex-3-enedioate <-> CO(2) + 2-Hydroxy-2,4-pentadienoate  (intracellular)